Starch and sucrose metabolism in Homo sapiens
Subsystem of Generic genome-scale metabolic model of Homo sapiens (QuantitativeBiology/ai-hackathon-humangem), a genome-scale metabolic model of Homo sapiens. It holds 38 reactions and 28 genes.

- glycogenin G4G7 + 8 H2O → 8 glucose + Glycogen, Structure 4 (Glycogenin-1,6-{2[1,4-Glc], [1,4-Glc]}) in the extracellular. Alpha-Amylase, Extracellular (Glygn2 -> Glygn4) (EC 3.2.1.1), encoded by SLC3A2 or AMY1B or AMY1C or AMY1A or AMY2B or AMY2A.
- H2O + Glycogen, Structure 4 (Glycogenin-1,6-{2[1,4-Glc], [1,4-Glc]}) → glucose + Glycogen, Structure 5 (Glycogenin-2[1,4-Glc]) in the extracellular. Oligo-1, 6-Glucosidase (Glygn4 -> Glygn5), Extracellular (EC 3.2.1.10), encoded by SI. Closed in the default model.
- H2O + trehalose → 2 glucose in the cytosol. Alpha, Alpha-Trehalase (EC 3.2.1.28), encoded by TREH or PGGHG.
- H2O + UDP-glucose → glucose-1-phosphate + 2 H+ + UMP in the extracellular. UDPglucose Pyrophosphohydrolase (EC 3.6.1.45), encoded by ENPP3 or ENPP1. PMID 11579996, 11946484, 12429023, 12846830, 1315502, 2822037, 2848456, 3001038, 4403504, 7532398, 7860751, 8001561.
- H2O + 2 NAD+ + UDP-glucose → 3 H+ + 2 NADH + UDP-glucuronate in the cytosol. UDP-glucose:NAD+ 6-oxidoreductase (EC 1.1.1.22), encoded by UGDH. PMID 9737970, 9850599.
- H2O + trehalose → 2 glucose in the extracellular. alpha,alpha-trehalose glucohydrolase (EC 3.2.1.28), encoded by TREH. PMID 5125320, 8222277, 8773341, 9427547. Closed in the default model.
- H2O + maltodecaose → fructose + maltononaose in the cytosol. alpha-amylase (maltodecaose) (EC 3.2.1.1), encoded by LYZL1 or AMY2B or AMY2A. Closed in the default model.
- 2 H2O + maltononaose → 2 fructose + maltoheptaose in the cytosol. alpha-amylase (maltononaose) (EC 3.2.1.1), encoded by LYZL1 or AMY1B or AMY1C or AMY1A or AMY2B or AMY2A. Closed in the default model.
- H2O + maltoheptaose → fructose + maltohexaose in the cytosol. alpha-amylase (maltoheptaose) (EC 3.2.1.1), encoded by LYZL1 or AMY2B or AMY2A. Closed in the default model.
- H2O + maltohexaose → fructose + maltopentaose in the cytosol. alpha-amylase (maltohexaose) (EC 3.2.1.1), encoded by LYZL1 or AMY2B or AMY2A. Closed in the default model.
- H2O + maltopentaose → fructose + maltotetraose in the cytosol. alpha-amylase (maltopentaose) (EC 3.2.1.1), encoded by LYZL1 or AMY2B or AMY2A. Closed in the default model.
- H2O + maltotetraose → fructose + maltotriose in the cytosol. alpha-amylase (maltotetraose) (EC 3.2.1.1), encoded by LYZL1 or AMY2B or AMY2A. Closed in the default model.
- H2O + maltotriose → fructose + maltose in the cytosol. alpha-amylase (maltotriose) (EC 3.2.1.1), encoded by LYZL1 or AMY2B or AMY2A. Closed in the default model.
- H2O + maltose → 2 fructose in the cytosol. alpha-amylase (maltose) (EC 3.2.1.1), encoded by LYZL1 or AMY2B or AMY2A. Closed in the default model.
- H2O + maltose → 2 glucose in the cytosol. maltose glucohydrolase (EC 3.2.1.20), encoded by GANC or MGAM.
- H2O + maltotriose → glucose + maltose in the cytosol. alpha-glucosidase (maltotriose) (EC 3.2.1.20), encoded by GANC or MGAM.
- H2O + maltodecaose → glucose + maltononaose in the extracellular. alpha-amylase (maltodecaose) (EC 3.2.1.1), encoded by LYZL1 or AMY1B or AMY1C or AMY1A or AMY2B or AMY2A. Closed in the default model.
- 2 H2O + maltononaose → 2 glucose + maltoheptaose in the extracellular. alpha-amylase (maltononaose) (EC 3.2.1.1), encoded by LYZL1 or AMY1B or AMY1C or AMY1A or AMY2B or AMY2A. Closed in the default model.
- H2O + maltoheptaose → glucose + maltohexaose in the extracellular. alpha-amylase (maltoheptaose) (EC 3.2.1.1), encoded by LYZL1 or AMY1B or AMY1C or AMY1A or AMY2B or AMY2A. Closed in the default model.
- H2O + maltohexaose → glucose + maltopentaose in the extracellular. alpha-amylase (maltohexaose) (EC 3.2.1.1), encoded by LYZL1 or AMY1B or AMY1C or AMY1A or AMY2B or AMY2A. Closed in the default model.
- H2O + maltopentaose → glucose + maltotetraose in the extracellular. alpha-amylase (maltopentaose) (EC 3.2.1.1), encoded by LYZL1 or AMY1B or AMY1C or AMY1A or AMY2B or AMY2A. Closed in the default model.
- H2O + maltotetraose → glucose + maltotriose in the extracellular. alpha-amylase (maltotetraose) (EC 3.2.1.1), encoded by LYZL1 or AMY1B or AMY1C or AMY1A or AMY2B or AMY2A. Closed in the default model.
- H2O + maltotriose → glucose + maltose in the extracellular. alpha-amylase (maltotriose) (EC 3.2.1.1), encoded by LYZL1 or AMY1B or AMY1C or AMY1A or AMY2B or AMY2A. Closed in the default model.
- H2O + maltose → 2 glucose in the extracellular. maltose glucohydrolase (EC 3.2.1.20), encoded by GAA or GANC or MGAM. PMID 1885588, 2141837, 3128290, 6362728, 7358666.
- 8 H2O + starch structure 1 → 8 glucose + starch structure 2 in the extracellular. 1,4-alpha-D-Glucan glucohydrolase (EC 3.2.1.3), encoded by MGAM. Closed in the default model.
- H2O + starch structure 2 → glucose + maltose in the extracellular. sucrase-isomaltase (starch structure 2) (EC 3.2.1.10), encoded by SI. Closed in the default model.
- H2O + maltotriose → glucose + maltose in the lysosome. alpha glucosidase (maltotriose) (EC 3.2.1.20), encoded by GAA.
- H2O + maltose → 2 glucose in the lysosome. maltose glucohydrolase (EC 3.2.1.20), encoded by GAA.
- UDP-glucose → H+ + UDP + glycogen in the cytosol. glycogen(starch) synthase (UDP-glucose) (EC 2.4.1.11), encoded by GYS1 or GYS2 or PPP1R3C or PPP1R3B.
- glycogenin G4G4 + H2O → glucose + glycogenin G7 in the cytosol. Glycogen Debranching Enzyme (EC 3.2.1.33), encoded by AGL. PMID 1374391.
- glycogenin G7 + 7 Pi → 7 glucose-1-phosphate + glycogenin in the cytosol. glycogen phosphorylase (glycogenin G7) (EC 2.4.1.1), encoded by PYGM or PYGL or PYGB. PMID 12133002, 4475632, 5810070.
- 1,3-bisphospho-D-glycerate + glucose-1-phosphate → 3-phospho-D-glycerate + glucose-1,6-bisphosphate in the cytosol. 3-phospho-D-glyceroyl-phosphate:alpha-D-glucose-1-phosphate 6-phosphotransferase (EC 2.7.1.106), encoded by PGM2L1.
- glycogenin + 8 UDP-glucose → glycogenin G8 + 8 H+ + 8 UDP in the cytosol. UDP-alpha-D-glucose:glycogenin alpha-D-glucosyltransferase (EC 2.4.1.186), encoded by GYG2 or GYG1. PMID 12133002, 4475632, 5810070.
- glycogenin G8 + 3 UDP-glucose → glycogenin G11 + 3 H+ + 3 UDP in the cytosol. glycogen(starch) synthase (glycogenin G8) (EC 2.4.1.11), encoded by GYG2 or GYS1 or GYS2 or GYG1. PMID 12133002, 4475632, 5810070.
- glycogenin G11 → glycogenin G4G7 in the cytosol. 1,4-alpha-glucan branching enzyme (glycogenin G11) (EC 2.4.1.18), encoded by GBE1. PMID 12133002, 4475632, 5810070.
- glycogenin G4G7 + 3 Pi → 3 glucose-1-phosphate + glycogenin G4G4 in the cytosol. glycogen phosphorylase (glycogenin G4G7) (EC 2.4.1.1), encoded by PYGM or PYGL or PYGB. PMID 12133002, 4475632, 5810070.
- glycogenin G4G4 → glycogenin G7G1 in the cytosol. amylo-alpha-1, 6-glucosidase, 4-alpha-glucanotransferase (glycogenin G4G4) (EC 2.4.1.25), encoded by AGL. PMID 12133002, 4475632, 5810070.
- glycogenin G7G1 + H2O → glucose + glycogenin G7 in the cytosol. amylo-alpha-1, 6-glucosidase, 4-alpha-glucanotransferase (glycogenin G7G1) (EC 3.2.1.33), encoded by AGL. PMID 12133002, 4475632, 5810070.

Genes: SLC3A2, AMY1B, AMY1C, AMY1A, AMY2B, AMY2A, AGL, SI, TREH, PGGHG, ENPP3, ENPP1, GAA, GANC, MGAM, UGDH, GYG2, GYG1, GYS1, GYS2, GBE1, PYGM, PYGL, PYGB, LYZL1, PGM2L1, PPP1R3C, PPP1R3B